One subsystem of AAA027D23_SEED_model (celawson87/reverseEcology), a genome-scale metabolic model of an organism or community that the file does not name: 17 reactions and 15 genes.
The model file names no subsystems; reactions are grouped by the subsystem or pathway that their identifiers have in BiGG, VMH, KEGG or MetaCyc, so a group may be only a fragment of its pathway.

1. ATP:deoxyuridine 5'-phosphotransferase, EC 2.7.1.21
   Deoxyuridine + ATP <=> dUMP + ADP  (cytosol_0)
   Genes: AAA027D23_CDS_918

2. ATP:thymidine 5'-phosphotransferase, EC 2.7.1.21
   ATP + Thymidine <=> dTMP + ADP  (cytosol_0)
   Genes: AAA027D23_CDS_918

3. ATP:dTMP phosphotransferase, EC 2.7.4.9
   ATP + dTMP <=> dTDP + ADP  (cytosol_0)
   Genes: AAA027D23_CDS_480

4. (S)-Dihydroorotate amidohydrolase, EC 3.5.2.3
   H2O + S-Dihydroorotate <=> H+ + N-Carbamoyl-L-aspartate  (cytosol_0)
   Genes: AAA027D23_CDS_798

5. dCTP aminohydrolase, EC 3.5.4.13
   H+ + H2O + dCTP => dUTP + NH3  (cytosol_0)
   Genes: AAA027D23_CDS_1085

6. N-Carbamoyl-beta-alanine amidohydrolase, EC 3.5.1.6
   2 H+ + H2O + 3-Ureidopropanoate => beta-Alanine + NH3 + CO2  (cytosol_0)
   Genes: AAA027D23_CDS_424

7. 3-Ureidoisobutyrate amidohydrolase, EC 3.5.1.6
   2 H+ + H2O + 3-Ureidoisobutyrate => 3-Aminoisobutanoate + NH3 + CO2  (cytosol_0)
   Genes: AAA027D23_CDS_424

8. Carbon-dioxide:L-glutamine amido-ligase (ADP-forming,, EC 6.3.5.5
   2 ATP + H2O + L-Glutamine + H2CO3 => H+ + Phosphate + Carbamoylphosphate + L-Glutamate + 2 ADP  (cytosol_0)
   Genes: AAA027D23_CDS_799 and AAA027D23_CDS_800

9. Carbamoyl-phosphate:L-aspartate carbamoyltransferase, EC 2.1.3.2
   L-Aspartate + Carbamoylphosphate => 2 H+ + Phosphate + N-Carbamoyl-L-aspartate  (cytosol_0)
   Genes: AAA027D23_CDS_797

10. TRDR, EC 1.8.1.9
   trdox + H+ + NADPH <=> NADP + trdrd  (cytosol_0)
   Genes: AAA027D23_CDS_286

11. Orotidine-5'-phosphate:pyrophosphate phosphoribosyltransferase, EC 2.4.2.10
   Orotate + PRPP => PPi + Orotidylic acid  (cytosol_0)
   Genes: AAA027D23_CDS_1031

12. deoxyuridine:orthophosphate 2-deoxy-D-ribosyltransferase, EC 2.4.2.4
   Deoxyuridine + H+ + Phosphate <=> Uracil + deoxyribose-1-phosphate  (cytosol_0)
   Genes: AAA027D23_CDS_695

13. UMP:pyrophosphate phosphoribosyltransferase, EC 2.4.2.9
   Uracil + PRPP => UMP + PPi  (cytosol_0)
   Genes: AAA027D23_CDS_796 and AAA027D23_CDS_796

14. Uracil hydro-lyase (adding D-ribose 5-phosphate), EC 4.2.1.70
   Uracil + ribose-5-phosphate => H2O + Pseudouridine 5'-phosphate  (cytosol_0)
   Genes: (unknown gene and AAA027D23_CDS_860) or unknown genes and AAA027D23_CDS_777 and unknown genes

15. UTP:ammonia ligase(ADP-forming), EC 6.3.4.2
   ATP + NH3 + UTP <=> 2 H+ + Phosphate + ADP + CTP  (cytosol_0)
   Genes: AAA027D23_CDS_79

16. CTP aminohydrolase, EC 3.5.4.13
   H+ + H2O + CTP => NH3 + UTP  (cytosol_0)
   Genes: AAA027D23_CDS_1085

17. UTP:ammonia ligase(ADP-forming), EC 6.3.4.2
   ATP + H2O + UTP + L-Glutamine => 2 H+ + Phosphate + L-Glutamate + ADP + CTP  (cytosol_0)
   Genes: AAA027D23_CDS_79

Genes: AAA027D23_CDS_797, AAA027D23_CDS_918, AAA027D23_CDS_79, AAA027D23_CDS_796, AAA027D23_CDS_860, AAA027D23_CDS_777, AAA027D23_CDS_480, AAA027D23_CDS_798, AAA027D23_CDS_1085, AAA027D23_CDS_424, AAA027D23_CDS_799, AAA027D23_CDS_800, AAA027D23_CDS_286, AAA027D23_CDS_1031, AAA027D23_CDS_695

Subsystem: Pyrimidine metabolism